Amino Acid Metabolism in an organism or community that the file does not name
Subsystem of NL_bin_26_pep (JianfengLiu1/Biohydrogen_GEMs_iMeta), a genome-scale metabolic model of an organism or community that the file does not name. It holds 9 reactions and 1 gene.
The model file names no subsystems; reactions are grouped by the subsystem or pathway that their identifiers have in BiGG, VMH, KEGG or MetaCyc, so a group may be only a fragment of its pathway.

- L-Alanine + H2O + NAD+ → H+ + NADH + Ammonium + Pyruvate in the cytosol. L-alanine dehydrogenase (EC 1.4.1.1), encoded by NL_bin_26_GM000339. Rhea 18405, 18406; KEGG R00396; MetaNetX MNXR95687.
- Acetyl-CoA + H2O + Pyruvate → Citramalate + CoA + H+ in the cytosol. Citramalate synthase, no gene assigned.
- Citramalate ⇌ Citraconate + H2O in the cytosol. Citramalate dehydratase, no gene assigned.
- Citraconate + H2O ⇌ D-erythro-3-Methylmalate in the cytosol. 3-methylmalate hydratase (EC 4.2.1.35), no gene assigned. Rhea http://identifiers.org/rhea/42424,http://identifiers.org/rhea/42425,http://identifiers.org/rhea/42426,http://identifiers.org/rhea/42427.
- 4-Phospho-L-aspartate + NADPH + H+ ⇌ L-Aspartate 4-semialdehyde + NADP+ + Phosphate in the cytosol. Aspartate-semialdehyde dehydrogenase, no gene assigned.
- S-Adenosyl-L-homocysteine + H+ + 5 Methyltetrahydropteroyltri L glutamate C25H36N8O12 ⇌ S-Adenosyl-L-methionine + Tetrahydropteroyltri L glutamate C24H34N8O12 in the cytosol. 5-methyltetrahydropteroyltriglutamate methyltransferase, no gene assigned.
- L-Aspartate + ATP + L-Citrulline → AMP + N(omega)-(L-Arginino)succinate + Diphosphate in the cytosol. Argininosuccinate synthase, reversible, no gene assigned.
- ATP + L-Homoserine → ADP + O-Phospho-L-homoserine in the cytosol. Homoserine kinase, no gene assigned.
- H2O + 1-(5-Phosphoribosyl)-ATP → Diphosphate + 1-(5-Phosphoribosyl)-AMP in the cytosol. Phosphoribosyl-ATP pyrophosphatase, no gene assigned.